AGORA2 Pseudomonas fragi F1794: Glycine, serine, alanine, and threonine metabolism
Organism: Pseudomonas fragi F1794
22 reactions and 36 genes.
Reactions are grouped by the subsystem they have in other AGORA2 strains.

- L-aspartate + ATP → 4-Phospho-L-aspartate + ADP in the cytoplasm. aspartate kinase, irreversible, encoded by CJU80_RS17395.
- L-Aspartate 4-semialdehyde + NADP+ + phosphate ⇌ 4-Phospho-L-aspartate + H+ + NADPH in the cytoplasm. aspartate-semialdehyde dehydrogenase (EC 1.2.1.11), encoded by CJU80_RS20005 or CJU80_RS13555.
- Choline + NAD+ → betaine aldehyde + H+ + NADH in the cytoplasm. choline dehydrogenase (EC 1.1.1.-, 1.1.1.1), encoded by CJU80_RS21520 or CJU80_RS03610.
- betaine aldehyde + H2O + NAD+ → glycine betaine + 2 H+ + NADH in the cytoplasm. betaine-aldehyde dehydrogenase (EC 1.2.1.8), encoded by CJU80_RS21525.
- betaine aldehyde + H2O + NADP+ → glycine betaine + 2 H+ + NADPH in the cytoplasm. betaine-aldehyde dehydrogenase (EC 1.2.1.8), encoded by CJU80_RS21525.
- H+ + 3-hydroxypyruvate + NADH ⇌ D-glycerate + NAD+ in the cytoplasm. glycerate dehydrogenase (EC 1.1.1.29), encoded by CJU80_RS06560.
- H+ + 3-hydroxypyruvate + NADPH ⇌ D-glycerate + NADP+ in the cytoplasm. Glycerate dehydrogenase (NADP) (EC 1.1.1.79, 1.1.1.81), encoded by CJU80_RS06560.
- L-homoserine + NAD+ ⇌ L-Aspartate 4-semialdehyde + H+ + NADH in the cytoplasm. homoserine dehydrogenase (NADH) (EC 1.1.1.3), encoded by CJU80_RS06205.
- L-homoserine + NADP+ ⇌ L-Aspartate 4-semialdehyde + H+ + NADPH in the cytoplasm. homoserine dehydrogenase (NADPH) (EC 1.1.1.3), encoded by CJU80_RS06205.
- ATP + L-homoserine → ADP + H+ + O-phosphonato-L-homoserine(2-) in the cytoplasm. homoserine kinase (EC 2.7.1.39), encoded by CJU80_RS03060.
- H2O + O-phosphonato-L-homoserine(2-) → phosphate + L-threonine in the cytoplasm. Threonine Synthase (EC 4.2.3.1), encoded by CJU80_RS06200.
- L-threonine ⇌ Acetaldehyde + Glycine in the cytoplasm. Threonine Aldolase (EC 4.1.2.5), encoded by CJU80_RS21670 or CJU80_RS17385.
- Glycine + H+ + Lipoylprotein → S-Aminomethyldihydrolipoylprotein + CO2 in the cytoplasm. glycine-cleavage complex (EC 1.4.4.2), encoded by CJU80_RS23230.
- S-Aminomethyldihydrolipoylprotein + 5,6,7,8-Tetrahydrofolate → Dihydrolipolprotein + 5,10-Methylenetetrahydrofolate + Ammonium in the cytoplasm. glycine cleavage complex (EC 2.1.2.10), encoded by (CJU80_RS23235 or CJU80_RS14730 or CJU80_RS01800) and (CJU80_RS01805 or CJU80_RS23220).
- Dihydrolipolprotein + NAD+ → H+ + Lipoylprotein + NADH in the cytoplasm. glycine-cleavage complex (EC 1.8.1.4), encoded by ((CJU80_RS01800 or CJU80_RS14730 or CJU80_RS23235) and CJU80_RS23230) or unknown genes and (CJU80_RS14730 or CJU80_RS01800 or CJU80_RS23235)).
- L-serine + 5,6,7,8-Tetrahydrofolate ⇌ Glycine + H2O + 5,10-Methylenetetrahydrofolate in the cytoplasm. Glycine Hydroxymethyltransferase, Reversible (EC 2.1.2.1), encoded by CJU80_RS09385 or CJU80_RS21680 or CJU80_RS08550 or CJU80_RS14725.
- L-threonine → 2-Oxobutanoate + Ammonium in the cytoplasm. L-Threonine Deaminase (EC 4.3.1.19), encoded by CJU80_RS03200.
- 3-Phospho-D-glycerate + NAD+ ⇌ 3-phosphonatooxypyruvate(3-) + H+ + NADH in the cytoplasm. 3-Phospho-D-glycerateNAD+ 2-oxidoreductase (EC 1.1.1.95), encoded by CJU80_RS14665 or CJU80_RS03255 or CJU80_RS18760.
- 3-phosphonatooxypyruvate(3-) + L-glutamate → 2-Oxoglutarate + O-Phospho-L-serine in the cytoplasm. Phosphoserine Transaminase (EC 2.6.1.52), encoded by CJU80_RS15190.
- H2O + O-Phospho-L-serine → phosphate + L-serine in the cytoplasm. Phosphoserine Phosphatase (L-Serine) (EC 3.1.3.3), encoded by CJU80_RS18130 or CJU80_RS00490 or CJU80_RS12060 or CJU80_RS02375 or CJU80_RS03210 or CJU80_RS16300.
- H2O + O2 + Sarcosine → formaldehyde + Glycine + Hydrogen peroxide in the cytoplasm. sarcosine oxidase (EC 1.5.3.1), encoded by CJU80_RS21695 and CJU80_RS21685.
- D-serine → Ammonium + Pyruvate in the cytoplasm. d_Serine deaminase (EC 4.3.1.18), encoded by CJU80_RS01625.